Burkholderia.gladioli_1_model (LanCong07/maize), a genome-scale metabolic model of Burkholderia gladioli: subsystems with one or two reactions
The model file names no subsystems; reactions are grouped by the subsystem or pathway that their identifiers have in BiGG, VMH, KEGG or MetaCyc, so a group may be only a fragment of its pathway.

Benzoate degradation
1. 3-oxoadipyl-CoA thiolase (3OXCOAT), EC 2.3.1.16, 2.3.1.174
   CoA + 3-Oxoadipyl-CoA -> Acetyl-CoA + Succinyl-CoA  (cytosol)
2. 4 carboxymuconolactone decarboxylase (CMLDC), EC 4.1.1.44
   4-Carboxymuconolactone + H+ -> 5-Oxo-4,5-dihydrofuran-2-acetate + CO2  (cytosol)

Alternate Carbon, Ascorbate and Aldarate Metabolism
1. 5 dehydro 4 deoxyglucarate dehydratase   decarboxylating (5DH4DGLCD)
   5-Dehydro-4-deoxy-D-glucarate + H+ -> 2 5 Dioxopentanoate + CO2 + H2O  (cytosol)
   Genes: bin1_fa_59
2. Ketoglutarate semialdehyde dehydrogenase (DOPDH)
   2 5 Dioxopentanoate + H2O + NADP+ <-> 2-Oxoglutarate + 2 H+ + NADPH  (cytosol)

Transport, ABC system
1. L oxoproline transport via ABC system (5OXPROabcpp)
   5-Oxoproline [periplasm] + ATP [cytosol] + H2O [cytosol] -> 5-Oxoproline [cytosol] + ADP [cytosol] + H+ [cytosol] + Phosphate [cytosol]

Carbohydrate Metabolism
1. Acetolactate decarboxylase (ACLDC), EC 4.1.1.5
   (S)-2-Acetolactate + H+ -> R Acetoin + CO2  (cytosol)

Glycolysis/Gluconeogensis/Butanoate metabolism
1. Acetolactate synthase (step 1) (ACLSa)
   H+ + Pyruvate + Thiamine diphosphate -> 2-(alpha-Hydroxyethyl)thiamine diphosphate + CO2  (cytosol)

Amino acid metabolism: Valine, Leucine and Isoleucine biosynthesis
1. Acetolactate synthase (step 2) (ACLSb)
   2-(alpha-Hydroxyethyl)thiamine diphosphate + Pyruvate -> (S)-2-Acetolactate + Thiamine diphosphate  (cytosol)
   Genes: bin1_fa_21

Alternate Carbon, Butanediol Metabolism
1. Acetoin dehydrogenase (ACTD2)
   R Acetoin + CoA + NAD+ -> Acetaldehyde + Acetyl-CoA + H+ + NADH  (cytosol)

Selenoamino acid metabolism
1. Selenate adenylyltransferase (SELADT), EC 2.7.7.4
   ATP + H+ + Selenate -> Adenylylselenate + Diphosphate  (cytosol)
   Genes: bin1_fa_25
2. Adenylyl-selenate kinase (ADSELK), EC 2.7.1.25
   Adenylylselenate + ATP -> 3'-Phosphoadenylylselenate + ADP + H+  (cytosol)
   Genes: bin1_fa_25

Cysteine Metabolism
1. Sulfate adenyltransferase (SADT2), EC 2.7.7.4
   ATP + GTP + H2O + Sulfate -> Adenosine 5'-phosphosulfate + GDP + Phosphate + Diphosphate  (cytosol)
   Genes: bin1_fa_25
2. Adenylyl-sulfate kinase (ADSK), EC 2.7.1.25
   Adenosine 5'-phosphosulfate + ATP -> ADP + H+ + 3'-Phosphoadenylyl sulfate  (cytosol)
   Genes: bin1_fa_25

Purine metabolism
1. DGTP:pyruvate 2-O-phosphotransferase, cytosol (AGPOP), EC 2.7.1.40
   DGDP + H+ + Phosphoenolpyruvate -> DGTP + Pyruvate  (cytosol)
   Genes: bin1_fa_64
2. ATAH_1
   Allantoate + H2O <-> (-)-Ureidoglycolate + Urea  (cytosol)

TCA cycle
1. Pyruvate dehydrogenase (dihydrolipoamide dehydrogenase) reversible (PDHcr), EC 1.8.1.4
   Dihydrolipoamide + NAD+ -> H+ + Lipoamide + NADH  (cytosol)
2. Oxoglutarate dehydrogenase (lipoamide) (AKGDa), EC 1.2.4.2
   2-Oxoglutarate + H+ + Lipoamide <-> CO2 + S Succinyldihydrolipoamide  (cytosol)
   Genes: bin1_fa_60

Glycine, serine and threonine metabolism
1. ALAS
   Glycine + H+ + Succinyl-CoA <-> 5-Amino-4-oxopentanoate + CO2 + CoA  (cytosol)

Redox Metabolism
1. Aldehyde dehydrogenase  formaldehyde  NAD (ALDD1), EC 1.2.1.46
   Formaldehyde + H2O + NAD+ -> Formate + 2 H+ + NADH  (cytosol)
2. Nitronate Monooxygenase (NMO)
   Ethanolamine + Reduced FMN + O2 -> Acetaldehyde + FMN C17H19N4O9P + Nitrite + 6 H+  (cytosol)
   Genes: bin1_fa_8

Tryptophan metabolism
1. Aldehyde dehydrogenase (indole-3-acetaldehyde, NAD) (ALDD20x), EC 1.2.1.3
   H2O + Indole 3 acetaldehyde + NAD+ -> 2 H+ + Indole 3 acetate + NADH  (cytosol)
   Genes: bin1_fa_70
2. ODH2E
   2 Oxoadipate + CoA + NAD+ -> CO2 + Glutaryl-CoA mitochondria + NADH  (cytosol)
   Genes: bin1_fa_60

Methylglyoxal Metabolism
1. Methylglyoxal synthase (MGSA), EC 4.2.3.3
   Dihydroxyacetone phosphate -> Methylglyoxal + Phosphate  (cytosol)
   Genes: none (spontaneous)
2. Aldose reductase (methylglyoxal) (ALR2), EC 1.1.1.-
   H+ + Methylglyoxal + NADPH -> Acetol cytosol + NADP+  (cytosol)
   Genes: bin1_fa_13 or bin1_fa_32 or bin1_fa_57

Sulfur metabolism
1. Adenosine 5'-phosphosulfate reductase; (APSR), EC 1.8.4.10
   Adenosine 5'-phosphosulfate + Reduced thioredoxin -> AMP + 2 H+ + Sulfite + Oxidized thioredoxin  (cytosol)
   Genes: bin1_fa_31
2. PAPSSH, EC 3.6.2.2
   2 H+ + Adenosine 3',5'-bisphosphate + Sulfate <-> H2O + 3'-Phosphoadenylyl sulfate  (cytosol)

Amino acids and related molecules
1. ATPL arginine N phosphotransferase (ARGKr), EC 2.7.3.3
   L-Arginine + ATP <-> ADP + L Arginine phosphate + H+  (cytosol)

Urea cycle/amino group metabolism
1. Arginase (ARGN), EC 3.5.3.1
   L-Arginine + H2O -> Ornithine + Urea  (cytosol)

Fructose and mannose metabolism
1. D Fructose 1 phosphate D glyceraldehyde 3 phosphate lyase (FBA2), EC 4.1.2.13
   D-Fructose 1-phosphate <-> Dihydroxyacetone phosphate + D-Glyceraldehyde  (cytosol)
   Genes: bin1_fa_64

Methane metabolism
1. Formate dehydrogenase (FDH), EC 1.2.1.2
   Formate + NAD+ -> CO2 + NADH  (cytosol)
   Genes: bin1_fa_30 or bin1_fa_4 or bin1_fa_74

Folate Metabolism
1. Formate-tetrahydrofolate ligase (FTHFLi), EC 6.3.4.3
   ATP + Formate + 5,6,7,8-Tetrahydrofolate -> 10-Formyltetrahydrofolate + ADP + Phosphate  (cytosol)
2. Glycolaldehyde dehydrogenase (GCALDD), EC 1.2.1.21
   Glycolaldehyde + H2O + NAD+ -> Glycolate + 2 H+ + NADH  (cytosol)
   Genes: bin1_fa_70

Lysine degradation
1. GCDH
   Glutaryl-CoA mitochondria <-> Crotonoyl-CoA + CO2 + H+  (cytosol)
2. OGDE1
   2 Oxoadipate + Lipoamide + H+ -> S-Glutaryldihydrolipoamide + CO2  (cytosol)
   Genes: bin1_fa_60

Purine and Pyrimidine Biosynthesis
1. Guanylate kinase  GMPdATP (GK2), EC 2.7.4.8
   DATP + GMP <-> DADP + GDP  (cytosol)

Glutamate metabolism
1. Glutamate synthase  NADH2 (GLUSx), EC 1.4.1.14
   2-Oxoglutarate + L-Glutamine + H+ + NADH -> 2 L-Glutamate + NAD+  (cytosol)
   Genes: bin1_fa_43
2. Glutamate synthase (NADPH) (GLUSy), EC 1.4.1.13
   2-Oxoglutarate + L-Glutamine + H+ + NADPH -> 2 L-Glutamate + NADP+  (cytosol)
   Genes: bin1_fa_43

Glycerolipid metabolism
1. D-Glyceraldehyde dehydrogenase (GLYALDDr), EC 1.2.1.3
   D-Glyceraldehyde + H2O + NAD+ -> (R)-Glycerate + 2 H+ + NADH  (cytosol)
   Genes: bin1_fa_70

Lipid Metabolism
1. Glycerophosphodiester phosphodiesterase (Glycerophosphoglycerol) (GPDDA4_1)
   Glycerophosphoglycerol [extracellular space] + H2O [cytosol] -> Glycerol 3-phosphate [cytosol] + Glycerol [cytosol] + H+ [cytosol]
2. NAD diphosphatase, peroxisomal (NADDPp_1)
   H2O + NAD+ <-> AMP + NMN + 2 H+  (cytosol)

L-alpha-aminoadipic acid (L-AAA) biosynthesis
1. R00457 (LAT)
   2-Oxoglutarate + L-Lysine <-> L 2 Aminoadipate 6 semialdehyde + L-Glutamate  (cytosol)

Anaplerotic Reactions
1. Malic enzyme (NAD) (ME1), EC 1.1.1.38, 1.1.1.39
   L-Malate + NAD+ -> CO2 + NADH + Pyruvate  (cytosol)
   Genes: bin1_fa_45
2. Malic enzyme (NADP) (ME2), EC 1.1.1.40
   L-Malate + NADP+ -> CO2 + NADPH + Pyruvate  (cytosol)
   Genes: bin1_fa_45

Cofactor and Prosthetic Group Biosynthesis, Terpenoid backbone biosynthesis
1. 2-C-methyl-D-erythritol 4-phosphate cytidylyltransferase (MEPCT_1)
   2-C-methyl-D-erythritol 4-phosphate + CTP + H+ -> 4-(cytidine 5'-diphospho)-2-C-methyl-D-erythritol + Diphosphate  (cytosol)

Inositol Metabolism
1. Methylmalonate-semialdehyde dehydrogenase (malonic semialdehyde) (MMSAD3), EC 1.2.1.18, 1.2.1.27
   CoA + Malonate semialdehyde + NAD+ -> Acetyl-CoA + CO2 + NADH  (cytosol)
   Genes: bin1_fa_76

Alanine, aspartate and glutamate metabolism
1. MSADC
   H+ + Malonate semialdehyde <-> Acetaldehyde + CO2  (cytosol)

Vitamins and Cofactor Biosynthesis
1. 5,10-methylenetetrahydrofolate reductase (FADH2) (MTHFR), EC 1.7.99.5
   FADH2 + H+ + 5,10-Methylenetetrahydrofolate -> 5-Methyltetrahydrofolate + FAD  (cytosol)

Oxidoreduction of electron transfer metabolites
1. NADH dehydrogenase (ubiquinone-8 & 3.5 protons) (NADH6), EC 1.6.5.3
   4.5 H+ [cytosol] + NADH [cytosol] + Ubiquinone-8 [cytosol] -> 3.5 H+ [extracellular space] + NAD+ [cytosol] + Ubiquinol-8 [cytosol]

ATP-driven transport
1. NO3abc
   ATP [cytosol] + H2O [cytosol] + Nitrate [extracellular space] -> ADP [cytosol] + H+ [cytosol] + Nitrate [cytosol] + Phosphate [cytosol]
2. TAGabc
   ATP [cytosol] + H2O [cytosol] + D-Tagaturonate [extracellular space] -> ADP [cytosol] + 2 H+ [cytosol] + Phosphate [cytosol] + D-Tagaturonate [cytosol]

Stickland Reaction
1. OIVD2E
   (S)-3-Methyl-2-oxopentanoate + CoA + 4 H+ + NAD+ -> CO2 + 2-methylbutanoyl-CoA + NADH  (cytosol)
2. VOR2bE
   3-Methyl-2-oxobutanoate + CoA + Oxidized ferredoxin -> CO2 + Reduced ferredoxin + H+ + Isobutyryl-CoA  (cytosol)

Glutathione metabolism
1. 5-Oxoproline amidohydrolase (ATP-hydrolysing) (ir) (OPAH), EC 3.5.2.9
   5-Oxoproline + ATP + 2 H2O -> ADP + L-Glutamate + H+ + Phosphate  (cytosol)
   Genes: bin1_fa_55

Glyoxylate Metabolism
1. OXACOAL, EC 6.2.1.8
   ATP + CoA + Oxalate <-> AMP + Oxalyl-CoA + Diphosphate  (cytosol)

Gluconeogenesis
1. Pyruvate dehydrogenase (lipoamide) (PDHa), EC 1.2.4.1
   H+ + Lipoamide + Pyruvate -> S-Acetyldihydrolipoamide + CO2  (cytosol)
   Genes: bin1_fa_21

Calvin cycle/Pentose phosphate pathway
1. Phosphoketolase (fructose-6-phosphate utilizing) (PKETF)
   D-Fructose 6-phosphate + Phosphate -> Acetyl phosphate + D-Erythrose 4-phosphate + H2O  (cytosol)

PHAs Metabolism
1. 3R  3 Hydroxyacyl CoANADP oxidoreductase (RHACOAR60), EC 1.1.1.36
   3-Oxohexanoyl-CoA + H+ + NADPH <-> (R)-Hydroxyhexanoyl-CoA + NADP+  (cytosol)
2. 3 hydroxyacyl Coa dehydratase   3R  3 hydroxyhexanoyl CoA (RECOAH2)
   (R)-Hydroxyhexanoyl-CoA <-> H2O + Trans-Hex-2-enoyl-CoA  (cytosol)

Nucleotides
1. Sulfate adenylyltransferase (SADT), EC 2.7.7.4
   ATP + H+ + Sulfate -> Adenosine 5'-phosphosulfate + Diphosphate  (cytosol)
   Genes: bin1_fa_25

Tyrosine, Tryptophan, and Phenylalanine Metabolism
1. Shikimate dehydrogenase (SHK3Dr), EC 1.1.1.25, 1.1.1.282
   3-Dehydroshikimate + H+ + NADPH <-> NADP+ + Shikimate  (cytosol)

Glycerophospholipid metabolism
1. Sulfite reductase (SO3R)
   5 H+ + 3 NADH + Sulfite -> 3 H2O + Hydrogen sulfide + 3 NAD+  (cytosol)

MAL transport
1. SUCMALt
   L-Malate [cytosol] + Succinate [extracellular space] <-> L-Malate [extracellular space] + Succinate [cytosol]

Sulfur Cysteine and methionine metabolism
1. Ferredoxin-sulfite reductase (SULR_syn), EC 1.8.7.1
   6 Reduced ferredoxin + 8 H+ + Sulfite -> 6 Oxidized ferredoxin + 3 H2O + Hydrogen sulfide  (cytosol)

Folate biosynthesis
1. 5,6,7,8-Tetrahydrofolate:NAD+ oxidoreductase (THFOR1), EC 1.5.1.3
   Folate + 2 H+ + 2 NADH -> 2 NAD+ + 5,6,7,8-Tetrahydrofolate  (cytosol)

Thiamine metabolism
1. Thiamine diphosphokinase (TMDPK), EC 2.7.6.2
   ATP + Thiamin -> AMP + H+ + Thiamine diphosphate  (cytosol)

Pyrimidine metabolism
1. Thymidylate synthase (FAD dependent) (TMDS3), EC 2.1.1.148
   DUMP + H+ + 5,10-Methylenetetrahydrofolate + NADPH -> DTMP + NADP+ + 5,6,7,8-Tetrahydrofolate  (cytosol)

PEP-dependent transporter
1. UACCpts
   H2O [cytosol] + Phosphoenolpyruvate [cytosol] + UDP-N-acetyl-3-O-(1-carboxyvinyl)-D-glucosamine [extracellular space] -> 3 H+ [cytosol] + Phosphate [cytosol] + Pyruvate [cytosol] + UDP-N-acetyl-3-O-(1-carboxyvinyl)-D-glucosamine [cytosol]

Aminosugar metabolism
1. UDP-N-acetyl-D-glucosamine 2-epimerase (Hydrolysis) (UAG2EMA), EC 3.2.1.183, 5.1.3.14, 5.1.3.7
   H2O + UDP-N-acetyl-D-glucosamine <-> N-Acetyl-D-mannosamine + H+ + UDP  (cytosol)

Amino sugar and nucleotide sugar metabolism
1. UAGHD
   H+ + NADH + UDP-N-acetyl-3-O-(1-carboxyvinyl)-D-glucosamine -> NAD+ + UDP-N-acetylmuramate  (cytosol)

UREA CYCLE
1. Urease (UREA), EC 3.5.1.5
   H2O + 2 H+ + Urea -> CO2 + 2 Ammonium  (cytosol)
   Genes: bin1_fa_24

Nucleotides and nucleic acids
1. Uricase (URIC), EC 1.7.3.3
   2 H2O + O2 + Urate -> Allantoin + CO2 + Hydrogen peroxide  (cytosol)

Biomass and maintenance functions
1. ATP maintenance requirement (ATPM), EC 3.6.1.15, 3.6.1.3, 3.6.1.5
   ATP + H2O -> ADP + H+ + Phosphate  (cytosol)